One subsystem of KBase model GCF_001005905.1, a genome-scale metabolic model of Salinicoccus halodurans: 4 reactions and 8 genes.
The model file names no subsystems; reactions are grouped by the subsystem or pathway that their identifiers have in BiGG, VMH, KEGG or MetaCyc, so a group may be only a fragment of its pathway.

1. 3-Hydroxypropionyl-CoA hydro-lyase, EC 4.2.1.116, 4.2.1.17
   3-Hydroxypropanoyl-CoA <-> H2O + Acrylyl-CoA  (cytosol)
   Genes: AAT16_RS04545

2. L-aspartate 1-carboxy-lyase (beta-alanine-forming), EC 4.1.1.11, 4.1.1.15
   L-Aspartate + H+ -> CO2 + beta-Alanine  (cytosol)
   Genes: AAT16_RS06105

3. 3-aminopropanal:NAD+ oxidoreductase, EC 1.2.1.-, 1.2.1.19, 1.2.1.3
   NADH + 2 H+ + beta-Alanine <-> H2O + NAD + 3-Aminopropanal  (cytosol)
   Genes: AAT16_RS00735 and AAT16_RS01055 and AAT16_RS12690 and AAT16_RS10400 and AAT16_RS04740

4. (R)-Pantoate:beta-alanine ligase (AMP-forming), EC 6.3.2.1
   ATP + beta-Alanine + Pantoate -> PPi + AMP + 2 H+ + PAN  (cytosol)
   Genes: AAT16_RS06100

Subsystem: beta-Alanine metabolism